Metabolic pathways - Brevibacterium sp. CS2 (part 3 of 6)
KEGG pathway bri01100
Organism: Brevibacterium sp. CS2 (Prokaryotes > Bacteria > Actinomycetota > Brevibacterium)
Projected from a reference pathway through KEGG orthologs, so not all of it need apply to this organism.

[Tryptophan biosynthesis, chorismate => tryptophan (module M00023, partly present)]
5) Indoleglycerol phosphate <=> L-Tryptophan. L-Serine + Indoleglycerol phosphate <=> L-Tryptophan + D-Glyceraldehyde 3-phosphate + H2O (R02722, EC 4.2.1.20). Catalysed by tryptophan synthase alpha chain: FDF13_11670; tryptophan synthase beta chain: trpB (FDF13_11675).

[Riboflavin biosynthesis, plants and bacteria, GTP => riboflavin/FMN/FAD (module M00125, partly present)]
1) GTP <=> 2,5-Diamino-6-(5-phospho-D-ribosylamino)pyrimidin-4(3H)-one. GTP + 4 H2O <=> Formate + 2,5-Diamino-6-(5-phospho-D-ribosylamino)pyrimidin-4(3H)-one + 2 Orthophosphate (R00425, EC 3.5.4.25). Catalysed by 3,4-dihydroxy 2-butanone 4-phosphate synthase / GTP cyclohydrolase II: ribB (FDF13_02110).
2) 2,5-Diamino-6-(5-phospho-D-ribosylamino)pyrimidin-4(3H)-one <=> 5-Amino-6-(5'-phosphoribosylamino)uracil. Reaction R03459. No gene is listed for this step.
3) 5-Amino-6-(5'-phosphoribosylamino)uracil <=> 5-Amino-6-(5'-phospho-D-ribitylamino)uracil. Reaction R03458. No gene is listed for this step.
4) 5-Amino-6-(5'-phospho-D-ribitylamino)uracil <=> 5-Amino-6-(1-D-ribitylamino)uracil. Reaction R07280. No gene is listed for this step.
5) New starting compound: D-Ribulose 5-phosphate <=> L-3,4-Dihydroxybutan-2-one 4-phosphate. D-Ribulose 5-phosphate <=> L-3,4-Dihydroxybutan-2-one 4-phosphate + Formate (R07281, EC 4.1.99.12). Catalysed by 3,4-dihydroxy 2-butanone 4-phosphate synthase / GTP cyclohydrolase II: ribB.
6) 5-Amino-6-(1-D-ribitylamino)uracil + L-3,4-Dihydroxybutan-2-one 4-phosphate <=> 6,7-Dimethyl-8-(D-ribityl)lumazine. 5-Amino-6-(1-D-ribitylamino)uracil + L-3,4-Dihydroxybutan-2-one 4-phosphate <=> 6,7-Dimethyl-8-(D-ribityl)lumazine + 2 H2O + Orthophosphate (R04457, EC 2.5.1.78). Catalysed by 6,7-dimethyl-8-ribityllumazine synthase: FDF13_02115.
7) 6,7-Dimethyl-8-(D-ribityl)lumazine <=> Riboflavin. 2 6,7-Dimethyl-8-(D-ribityl)lumazine <=> Riboflavin + 5-Amino-6-(1-D-ribitylamino)uracil (R00066, EC 2.5.1.9). Catalysed by riboflavin synthase: FDF13_02105.
8) Riboflavin <=> FMN. ATP + Riboflavin <=> ADP + FMN (R00549, EC 2.7.1.26). Catalysed by riboflavin kinase / FMN adenylyltransferase: FDF13_13505.
9) FMN <=> FAD. ATP + FMN <=> Diphosphate + FAD (R00161, EC 2.7.7.2). Catalysed by riboflavin kinase / FMN adenylyltransferase: FDF13_13505.

[De novo pyrimidine biosynthesis, glutamine (+ PRPP) => UMP (module M00051, partly present)]
1) L-Glutamine <=> Carbamoyl phosphate. 2 ATP + L-Glutamine + HCO3- + H2O <=> 2 ADP + Orthophosphate + L-Glutamate + Carbamoyl phosphate (R00575, EC 6.3.5.5). Catalysed by carbamoyl-phosphate synthase large subunit: carB (FDF13_11800); carbamoyl-phosphate synthase small subunit: carA (FDF13_11805).
2) Carbamoyl phosphate <=> N-Carbamoyl-L-aspartate. Carbamoyl phosphate + L-Aspartate <=> Orthophosphate + N-Carbamoyl-L-aspartate (R01397, EC 2.1.3.2). Catalysed by aspartate carbamoyltransferase catalytic subunit: FDF13_11820.
3) N-Carbamoyl-L-aspartate <=> (S)-Dihydroorotate. (S)-Dihydroorotate + H2O <=> N-Carbamoyl-L-aspartate (R01993, EC 3.5.2.3). Catalysed by dihydroorotase: FDF13_11815.
4) (S)-Dihydroorotate <=> Orotate. (S)-Dihydroorotate + Quinone <=> Orotate + Hydroquinone (R01868, EC 1.3.5.2). Catalysed by dihydroorotate dehydrogenase: FDF13_10825.
5) Orotate + 5-Phospho-alpha-D-ribose 1-diphosphate <=> Orotidine 5'-phosphate. Orotidine 5'-phosphate + Diphosphate <=> Orotate + 5-Phospho-alpha-D-ribose 1-diphosphate (R01870, EC 2.4.2.10). Catalysed by orotate phosphoribosyltransferase: FDF13_05165.
6) Orotidine 5'-phosphate <=> UMP. Orotidine 5'-phosphate <=> UMP + CO2 (R00965, EC 4.1.1.23). Catalysed by orotidine-5'-phosphate decarboxylase: pyrF (FDF13_11795).

[Menaquinone biosynthesis, chorismate (+ polyprenyl-PP) => menaquinol (module M00116, partly present)]
1) Chorismate <=> Isochorismate (R01717, EC 5.4.4.2). Catalysed by menaquinone-specific isochorismate synthase: FDF13_00680.
2) Isochorismate <=> 2-Succinyl-5-enolpyruvyl-6-hydroxy-3-cyclohexene-1-carboxylate. Isochorismate + 2-Oxoglutarate <=> 2-Succinyl-5-enolpyruvyl-6-hydroxy-3-cyclohexene-1-carboxylate + CO2 (R08165, EC 2.2.1.9). Catalysed by 2-succinyl-5-enolpyruvyl-6-hydroxy-3-cyclohexene-1-carboxylate synthase: FDF13_00685.
3) 2-Succinyl-5-enolpyruvyl-6-hydroxy-3-cyclohexene-1-carboxylate <=> (1R,6R)-6-Hydroxy-2-succinylcyclohexa-2,4-diene-1-carboxylate. Reaction R08166. No gene is listed for this step.
4) (1R,6R)-6-Hydroxy-2-succinylcyclohexa-2,4-diene-1-carboxylate <=> 2-Succinylbenzoate. 2-Succinylbenzoate + H2O <=> (1R,6R)-6-Hydroxy-2-succinylcyclohexa-2,4-diene-1-carboxylate (R04031, EC 4.2.1.113). Catalysed by o-succinylbenzoate synthase: FDF13_00695, menC (FDF13_04695).
5) 2-Succinylbenzoate <=> 2-Succinylbenzoyl-CoA. ATP + 2-Succinylbenzoate + CoA <=> AMP + Diphosphate + 2-Succinylbenzoyl-CoA (R04030, EC 6.2.1.26). Catalysed by o-succinylbenzoate---CoA ligase: FDF13_00705.
6) 2-Succinylbenzoyl-CoA <=> 1,4-Dihydroxy-2-naphthoyl-CoA. 2-Succinylbenzoyl-CoA <=> 1,4-Dihydroxy-2-naphthoyl-CoA + H2O (R07263, EC 4.1.3.36). Catalysed by naphthoate synthase: FDF13_00700.
7) 1,4-Dihydroxy-2-naphthoyl-CoA <=> 1,4-Dihydroxy-2-naphthoate. Reaction R07262. No gene is listed for this step.
8) 1,4-Dihydroxy-2-naphthoate + all-trans-Polyprenyl diphosphate <=> Demethylmenaquinol. all-trans-Polyprenyl diphosphate + 1,4-Dihydroxy-2-naphthoate <=> Demethylmenaquinol + Diphosphate + CO2 (R10757, EC 2.5.1.74). Catalysed by 1,4-dihydroxy-2-naphthoate polyprenyltransferase: FDF13_00710.
9) Demethylmenaquinol <=> Menaquinol. Reaction R09736. No gene is listed for this step.

[Shikimate pathway, phosphoenolpyruvate + erythrose-4P => chorismate (module M00022, partly present)]
1) Phosphoenolpyruvate + D-Erythrose 4-phosphate <=> 2-Dehydro-3-deoxy-D-arabino-heptonate 7-phosphate. Phosphoenolpyruvate + D-Erythrose 4-phosphate + H2O <=> 2-Dehydro-3-deoxy-D-arabino-heptonate 7-phosphate + Orthophosphate (R01826, EC 2.5.1.54). Catalysed by 3-deoxy-7-phosphoheptulonate synthase: FDF13_12730.
2) 2-Dehydro-3-deoxy-D-arabino-heptonate 7-phosphate <=> 3-Dehydroquinate. 2-Dehydro-3-deoxy-D-arabino-heptonate 7-phosphate <=> 3-Dehydroquinate + Orthophosphate (R03083, EC 4.2.3.4). Catalysed by 3-dehydroquinate synthase: FDF13_11845.
3) 3-Dehydroquinate <=> 3-Dehydroshikimate. 3-Dehydroquinate <=> 3-Dehydroshikimate + H2O (R03084, EC 4.2.1.10). Catalysed by 3-dehydroquinate dehydratase I: aroD (FDF13_04610).
4) 3-Dehydroshikimate <=> Shikimate. Reaction R02413. No gene is listed for this step.
5) Shikimate <=> Shikimate 3-phosphate. Reaction R02412. No gene is listed for this step.
6) Shikimate 3-phosphate <=> 5-O-(1-Carboxyvinyl)-3-phosphoshikimate. Phosphoenolpyruvate + Shikimate 3-phosphate <=> Orthophosphate + 5-O-(1-Carboxyvinyl)-3-phosphoshikimate (R03460, EC 2.5.1.19). Catalysed by 3-phosphoshikimate 1-carboxyvinyltransferase: aroA (FDF13_09275).
7) 5-O-(1-Carboxyvinyl)-3-phosphoshikimate <=> Chorismate. 5-O-(1-Carboxyvinyl)-3-phosphoshikimate <=> Chorismate + Orthophosphate (R01714, EC 4.2.3.5). Catalysed by chorismate synthase: aroC (FDF13_11855).

[Betaine degradation, bacteria, betaine => pyruvate (module M00975, partly present)]
1) Betaine <=> N,N-Dimethylglycine. Betaine + NADH + H+ + Oxygen <=> N,N-Dimethylglycine + NAD+ + Formaldehyde + H2O (R13016, EC 1.14.13.251). Catalysed by glycine betaine monooxygenase A: FDF13_04555; glycine betaine monooxygenase B: FDF13_04550.
2) N,N-Dimethylglycine <=> Sarcosine. Reaction R01564 or R01565 or R13028. No gene is listed for this step.
3) Sarcosine <=> Glycine. Sarcosine + H2O + Oxygen <=> Glycine + Formaldehyde + Hydrogen peroxide (R00610, EC 1.5.3.1). Catalysed by sarcosine oxidase, subunit alpha: FDF13_05415; sarcosine oxidase, subunit beta: FDF13_05425; sarcosine oxidase, subunit delta: FDF13_05420. Alternatively: Sarcosine + Tetrahydrofolate + Oxygen <=> Glycine + 5,10-Methylenetetrahydrofolate + Hydrogen peroxide (R12967, EC 1.5.3.24). Catalysed by sarcosine oxidase, subunit alpha: FDF13_05415; sarcosine oxidase, subunit beta: FDF13_05425; sarcosine oxidase, subunit delta: FDF13_05420.
4) Glycine <=> L-Serine. Reaction R00945 (FDF13_00245, FDF13_02325), as in step 1 of module M00140.
5) L-Serine <=> Pyruvate. L-Serine <=> Pyruvate + Ammonia (R00220, EC 4.3.1.17, 4.3.1.19). Catalysed by L-serine dehydratase: FDF13_02635; threonine dehydratase: ilvA (FDF13_01935), FDF13_08460.

[Fatty acid biosynthesis, initiation (module M00082, partly present)]
1) Acetyl-CoA <=> Malonyl-CoA. ATP + Acetyl-CoA + HCO3- <=> ADP + Orthophosphate + Malonyl-CoA (R00742, EC 6.4.1.2). Catalysed by acetyl-CoA/propionyl-CoA/long-chain acyl-CoA carboxylase, biotin carboxylase, biotin carboxyl carrier protein: FDF13_08355.
2) Malonyl-CoA <=> Malonyl-[acyl-carrier protein]. Malonyl-CoA + Acyl-carrier protein <=> CoA + Malonyl-[acyl-carrier protein] (R01626, EC 2.3.1.39). Catalysed by [acyl-carrier-protein] S-malonyltransferase: FDF13_10510.
3) From the substrate of step 1: Acetyl-CoA <=> Acetyl-[acyl-carrier protein]. Reaction R01624. No gene is listed for this step.
4) Acetyl-[acyl-carrier protein] + Malonyl-[acyl-carrier protein] <=> Acetoacetyl-[acp]. Acetyl-[acyl-carrier protein] + Malonyl-[acyl-carrier protein] <=> Acetoacetyl-[acp] + CO2 + Acyl-carrier protein (R04355, EC 2.3.1.179). Catalysed by 3-oxoacyl-[acyl-carrier-protein] synthase II: FDF13_01755, FDF13_10495.
Alternative to steps 3-4: Acetyl-CoA + Malonyl-[acyl-carrier protein] <=> Acetoacetyl-[acp]. Acetyl-CoA + Malonyl-[acyl-carrier protein] <=> Acetoacetyl-[acp] + CoA + CO2 (R10707, EC 2.3.1.180). Catalysed by 3-oxoacyl-[acyl-carrier-protein] synthase III: FDF13_10505.

[Molybdenum cofactor biosynthesis, GTP => molybdenum cofactor (module M00880, partly present)]
1) GTP <=> (8S)-3',8-Cyclo-7,8-dihydroguanosine 5'-triphosphate. GTP + S-Adenosyl-L-methionine + Reduced acceptor <=> (8S)-3',8-Cyclo-7,8-dihydroguanosine 5'-triphosphate + 5'-Deoxyadenosine + L-Methionine + Acceptor (R09394, EC 4.1.99.22). Catalysed by GTP 3',8-cyclase: moaA (FDF13_02890).
2) (8S)-3',8-Cyclo-7,8-dihydroguanosine 5'-triphosphate <=> Precursor Z. (8S)-3',8-Cyclo-7,8-dihydroguanosine 5'-triphosphate + H2O <=> Precursor Z + Diphosphate (R11372, EC 4.6.1.17). Catalysed by cyclic pyranopterin monophosphate synthase: moaC (FDF13_13165).
3) Precursor Z <=> Molybdopterin. Precursor Z + 2 Thiocarboxy-[sulfur-carrier protein] <=> Molybdopterin + 2 Sulfur-carrier protein (R09395, EC 2.8.1.12). Catalysed by molybdopterin synthase catalytic subunit: FDF13_02875.
4) Molybdopterin <=> Adenylated molybdopterin. Reaction R09726. No gene is listed for this step.
5) Adenylated molybdopterin <=> Molybdoenzyme molybdenum cofactor. Adenylated molybdopterin + Molybdate <=> Molybdoenzyme molybdenum cofactor + AMP + H2O (R09735, EC 2.10.1.1). Catalysed by molybdopterin molybdotransferase: FDF13_02885, FDF13_02905.

[Adenine ribonucleotide degradation, AMP => Urate (module M00958, partly present)]
1) AMP <=> IMP. Reaction R00181. No gene is listed for this step.
2) IMP <=> Inosine. IMP + H2O <=> Inosine + Orthophosphate (R01126, EC 3.1.3.5). Catalysed by 5'-nucleotidase: FDF13_07010.
3) From the substrate of step 1: AMP <=> Adenosine. AMP + H2O <=> Adenosine + Orthophosphate (R00183, EC 3.1.3.5). Catalysed by 5'-nucleotidase: FDF13_07010.
4) Adenosine <=> Inosine. Adenosine + H2O <=> Inosine + Ammonia (R01560, EC 3.5.4.4). Catalysed by adenosine deaminase: FDF13_00155; purine-nucleoside/S-methyl-5'-thioadenosine phosphorylase / adenosine deaminase: pgeF (FDF13_12605).
5) Inosine <=> Hypoxanthine. Inosine + Orthophosphate <=> Hypoxanthine + alpha-D-Ribose 1-phosphate (R01863, EC 2.4.2.1). Catalysed by purine-nucleoside phosphorylase: FDF13_07250; purine-nucleoside/S-methyl-5'-thioadenosine phosphorylase / adenosine deaminase: pgeF.
6) Hypoxanthine <=> Xanthine. Reaction R01768 or R01769. No gene is listed for this step.
7) Xanthine <=> Urate. Reaction R02103 or R02107. No gene is listed for this step.

[Phenylalanine biosynthesis, chorismate => phenylpyruvate => phenylalanine (module M00024, partly present)]
1) Chorismate <=> Prephenate (R01715, EC 5.4.99.5). Catalysed by chorismate mutase: FDF13_09690.
2) Prephenate <=> Phenylpyruvate. Prephenate <=> Phenylpyruvate + H2O + CO2 (R01373, EC 4.2.1.51). Catalysed by prephenate dehydratase: pheA (FDF13_05085).
3) Phenylpyruvate <=> L-Phenylalanine. L-Phenylalanine + 2-Oxoglutarate <=> Phenylpyruvate + L-Glutamate (R00694, EC 2.6.1.9). Catalysed by histidinol-phosphate aminotransferase: hisC, FDF13_13340.

[Tyrosine biosynthesis, chorismate => HPP => tyrosine (module M00025, partly present)]
1) Chorismate <=> Prephenate. Reaction R01715 (FDF13_09690), as in step 1 of module M00024.
2) Prephenate <=> 3-(4-Hydroxyphenyl)pyruvate. Prephenate + NAD+ <=> 3-(4-Hydroxyphenyl)pyruvate + CO2 + NADH + H+ (R01728, EC 1.3.1.12). Catalysed by prephenate dehydrogenase: FDF13_12970.
3) 3-(4-Hydroxyphenyl)pyruvate <=> L-Tyrosine. L-Tyrosine + 2-Oxoglutarate <=> 3-(4-Hydroxyphenyl)pyruvate + L-Glutamate (R00734, EC 2.6.1.9). Catalysed by histidinol-phosphate aminotransferase: hisC, FDF13_13340.

[GABA (gamma-Aminobutyrate) shunt (module M00027, partly present)]
1) L-Glutamate <=> 4-Aminobutanoate. Reaction R00261. No gene is listed for this step.
2) 4-Aminobutanoate <=> Succinate semialdehyde. 4-Aminobutanoate + 2-Oxoglutarate <=> Succinate semialdehyde + L-Glutamate (R01648, EC 2.6.1.19). Catalysed by 4-aminobutyrate aminotransferase / (S)-3-amino-2-methylpropionate transaminase / 5-aminovalerate transaminase: gabT (FDF13_05905).
3) Succinate semialdehyde <=> Succinate. Succinate semialdehyde + NAD+ + H2O <=> Succinate + NADH + H+ (R00713, EC 1.2.1.16). Catalysed by succinate-semialdehyde dehydrogenase / glutarate-semialdehyde dehydrogenase: FDF13_04350, FDF13_06420, FDF13_06585, FDF13_13975. Alternatively: Succinate semialdehyde + NADP+ + H2O <=> Succinate + NADPH + H+ (R00714, EC 1.2.1.16, 1.2.1.79). Catalysed by succinate-semialdehyde dehydrogenase / glutarate-semialdehyde dehydrogenase: FDF13_04350, FDF13_06420, FDF13_06585, FDF13_13975.

[Pantothenate biosynthesis, valine/L-aspartate => pantothenate (module M00119, partly present)]
1) L-Valine <=> 3-Methyl-2-oxobutanoic acid. Reaction R01214 (FDF13_14040), as in step 5 of module M00019.
2) 3-Methyl-2-oxobutanoic acid <=> 2-Dehydropantoate. Reaction R01226. No gene is listed for this step.
3) 2-Dehydropantoate <=> (R)-Pantoate. (R)-Pantoate + NADP+ <=> 2-Dehydropantoate + NADPH + H+ (R02472, EC 1.1.1.169). Catalysed by 2-dehydropantoate 2-reductase: FDF13_06155.
4) New starting compound: L-Aspartate <=> beta-Alanine. Reaction R00489. No gene is listed for this step.
5) (R)-Pantoate + beta-Alanine <=> Pantothenate. ATP + (R)-Pantoate + beta-Alanine <=> AMP + Diphosphate + Pantothenate (R02473, EC 6.3.2.1). Catalysed by pantoate--beta-alanine ligase: FDF13_10365.

[F420 biosynthesis, archaea (module M00378, partly present)]
1) 5-Amino-6-(1-D-ribitylamino)uracil <=> 5-Amino-5-(4-hydroxybenzyl)-6-(D-ribitylimino)-5,6-dihydrouracil. Reaction R12161. No gene is listed for this step.
2) 5-Amino-5-(4-hydroxybenzyl)-6-(D-ribitylimino)-5,6-dihydrouracil <=> 7,8-Didemethyl-8-hydroxy-5-deazariboflavin. Reaction R12162. No gene is listed for this step.
3) New starting compound: (2S)-2-Phospholactate <=> (2S)-Lactyl-2-diphospho-5'-guanosine. Reaction R09397. No gene is listed for this step.
4) (2S)-Lactyl-2-diphospho-5'-guanosine + 7,8-Didemethyl-8-hydroxy-5-deazariboflavin <=> Coenzyme F420-0. 7,8-Didemethyl-8-hydroxy-5-deazariboflavin + (2S)-Lactyl-2-diphospho-5'-guanosine <=> Coenzyme F420-0 + GMP (R09398, EC 2.7.8.28). Catalysed by LPPG:FO 2-phospho-L-lactate transferase: FDF13_08045.
5) Coenzyme F420-0 <=> Coenzyme F420-1. Coenzyme F420-0 + GTP + L-Glutamate <=> Coenzyme F420-1 + GDP + Orthophosphate (R09399, EC 6.3.2.31). Catalysed by coenzyme F420-0:L-glutamate ligase / coenzyme F420-1:gamma-L-glutamate ligase: FDF13_08040.
6) Coenzyme F420-1 <=> Coenzyme F420. Coenzyme F420-1 + GTP + L-Glutamate <=> Coenzyme F420 + GDP + Orthophosphate (R09400, EC 6.3.2.34). Catalysed by coenzyme F420-0:L-glutamate ligase / coenzyme F420-1:gamma-L-glutamate ligase: FDF13_08040.

[Isoleucine biosynthesis, pyruvate => 2-oxobutanoate (module M00535, partly present)]
1) Pyruvate <=> (R)-2-Methylmalate. Reaction R07399. No gene is listed for this step.
2) (R)-2-Methylmalate <=> 2-Methylmaleate. (R)-2-Methylmalate <=> 2-Methylmaleate + H2O (R03896, EC 4.2.1.35). Catalysed by 3-isopropylmalate/(R)-2-methylmalate dehydratase large subunit: leuC; 3-isopropylmalate/(R)-2-methylmalate dehydratase small subunit: leuD.
3) 2-Methylmaleate <=> D-erythro-3-Methylmalate. 2-Methylmaleate + H2O <=> D-erythro-3-Methylmalate (R03898, EC 4.2.1.35). Catalysed by 3-isopropylmalate/(R)-2-methylmalate dehydratase large subunit: leuC; 3-isopropylmalate/(R)-2-methylmalate dehydratase small subunit: leuD.
4) D-erythro-3-Methylmalate <=> 2-Oxobutanoate. 2-Oxobutanoate + CO2 + NADH + H+ <=> D-erythro-3-Methylmalate + NAD+ (R00994, EC 1.1.1.85). Catalysed by 3-isopropylmalate dehydrogenase: FDF13_14045.

[Glycine cleavage system (module M00621, partly present)]
1) Glycine + Lipoylprotein <=> [Protein]-S8-aminomethyldihydrolipoyllysine + CO2 (R03425, EC 1.4.4.2). Catalysed by glycine cleavage system P protein (glycine dehydrogenase): gcvP (FDF13_02650).
2) [Protein]-S8-aminomethyldihydrolipoyllysine + Tetrahydrofolate <=> Dihydrolipoylprotein + 5,10-Methylenetetrahydrofolate + Ammonia. Reaction R04125. No gene is listed for this step.
3) Dihydrolipoylprotein <=> Lipoylprotein. Dihydrolipoylprotein + NAD+ <=> Lipoylprotein + NADH + H+ (R03815, EC 1.8.1.4). Catalysed by dihydrolipoyl dehydrogenase: lpdA.
4) From the substrate of step 2: Glycine + Tetrahydrofolate <=> Ammonia + 5,10-Methylenetetrahydrofolate. Glycine + Tetrahydrofolate + NAD+ <=> 5,10-Methylenetetrahydrofolate + Ammonia + CO2 + NADH + H+ (R01221, EC 1.4.1.27). Catalysed by glycine cleavage system P protein (glycine dehydrogenase): gcvP; dihydrolipoyl dehydrogenase: lpdA; glycine cleavage system H protein: gcvH (FDF13_02640), gcvH (FDF13_12745).

[Trehalose biosynthesis, D-glucose-1P => trehalose (module M00565, partly present)]
1) D-Glucose 1-phosphate <=> ADP-glucose. ATP + D-Glucose 1-phosphate <=> Diphosphate + ADP-glucose (R00948, EC 2.7.7.27). Catalysed by glucose-1-phosphate adenylyltransferase: glgC (FDF13_10760).
2) ADP-glucose <=> Amylose. Reaction R02421. No gene is listed for this step.
3) Amylose <=> Starch (R02110, EC 2.4.1.18). Catalysed by 1,4-alpha-glucan branching enzyme: glgB (FDF13_01915).
4) Starch <=> Maltodextrin. Starch + n H2O <=> (n+1) Maltodextrin (R11261, EC 3.2.1.68). Catalysed by isoamylase: glgX (FDF13_01865).
5) Maltodextrin <=> 1-alpha-D-[(1->4)-alpha-D-Glucosyl](n-1)-alpha-D-glucopyranoside. Reaction R01824. No gene is listed for this step.
6) 1-alpha-D-[(1->4)-alpha-D-Glucosyl](n-1)-alpha-D-glucopyranoside <=> alpha,alpha-Trehalose. Reaction R11256. No gene is listed for this step.

[Thiamine biosynthesis, archaea, AIR (+ NAD+) => TMP/TPP (module M00896, partly present)]
1) Glycine + NAD+ <=> ADP-5-ethyl-4-methylthiazole-2-carboxylate. Reaction R12026. No gene is listed for this step.
2) ADP-5-ethyl-4-methylthiazole-2-carboxylate <=> 2-(2-Carboxy-4-methylthiazol-5-yl)ethyl phosphate. Reaction R10711. No gene is listed for this step.
3) New starting compound: Aminoimidazole ribotide <=> 4-Amino-2-methyl-5-(phosphooxymethyl)pyrimidine. Reaction R03472. No gene is listed for this step.
4) 4-Amino-2-methyl-5-(phosphooxymethyl)pyrimidine <=> 4-Amino-5-hydroxymethyl-2-methylpyrimidine diphosphate. Reaction R04509 (thiD), as in step 3 of module M00899.
5) 4-Amino-5-hydroxymethyl-2-methylpyrimidine diphosphate + 2-(2-Carboxy-4-methylthiazol-5-yl)ethyl phosphate <=> Thiamin monophosphate. 4-Amino-5-hydroxymethyl-2-methylpyrimidine diphosphate + 2-(2-Carboxy-4-methylthiazol-5-yl)ethyl phosphate <=> Thiamin monophosphate + Diphosphate + CO2 (R10712, EC 2.5.1.3). Catalysed by thiamine-phosphate pyrophosphorylase: thiE.
6) Thiamin monophosphate <=> Thiamin diphosphate. ATP + Thiamin monophosphate <=> ADP + Thiamin diphosphate (R00617, EC 2.7.4.16). Catalysed by thiamine-monophosphate kinase: thiL (FDF13_13910).

[Sulfoquinovosyldiacylglycerol (SQDG) biosynthesis, glucose-1P => SQDG (module M01048, partly present)]
1) D-Glucose 1-phosphate <=> UDP-glucose. Reaction R00289 (galU), as in step 3 of module M00549.
2) UDP-glucose <=> UDP-6-sulfoquinovose. UDP-glucose + Sulfite <=> UDP-6-sulfoquinovose + H2O (R05775, EC 3.13.1.1). Catalysed by UDP-sulfoquinovose synthase: FDF13_11235.
3) UDP-6-sulfoquinovose + 1,2-Diacyl-sn-glycerol <=> Sulfoquinovosyldiacylglycerol. UDP-6-sulfoquinovose + 1,2-Diacyl-sn-glycerol <=> Sulfoquinovosyldiacylglycerol + UDP (R06867). Catalysed by sulfoquinovosyltransferase: FDF13_11240.

[Guanine ribonucleotide degradation, GMP => Urate (module M00959, partly present)]
1) GMP <=> Guanosine. GMP + H2O <=> Guanosine + Orthophosphate (R01227, EC 3.1.3.5). Catalysed by 5'-nucleotidase: FDF13_07010.
2) Guanosine <=> Guanine. Guanosine + Orthophosphate <=> Guanine + alpha-D-Ribose 1-phosphate (R02147, EC 2.4.2.1). Catalysed by purine-nucleoside phosphorylase: FDF13_07250; purine-nucleoside/S-methyl-5'-thioadenosine phosphorylase / adenosine deaminase: pgeF.
3) Guanine <=> Xanthine. Reaction R01676. No gene is listed for this step.
4) Xanthine <=> Urate. Reaction R02103 or R02107. No gene is listed for this step.

[Further reactions]
Acetoacetyl-[acp] <=> (3R)-3-Hydroxybutanoyl-[acyl-carrier protein]. (3R)-3-Hydroxybutanoyl-[acyl-carrier protein] + NADP+ <=> Acetoacetyl-[acp] + NADPH + H+ (R04533, EC 1.1.1.100). Catalysed by 3-oxoacyl-[acyl-carrier protein] reductase: FDF13_03635, FDF13_04835, fabG (FDF13_04950), FDF13_10285, FDF13_11265, FDF13_11385, FDF13_12925, FDF13_13970.
Butyryl-[acp] + Malonyl-[acyl-carrier protein] <=> 3-Oxohexanoyl-[acp]. Butyryl-[acp] + Malonyl-[acyl-carrier protein] <=> 3-Oxohexanoyl-[acp] + CO2 + Acyl-carrier protein (R04952, EC 2.3.1.179). Catalysed by 3-oxoacyl-[acyl-carrier-protein] synthase II: FDF13_01755, FDF13_10495.
3-Oxohexanoyl-[acp] <=> (3R)-3-Hydroxyhexanoyl-[acyl-carrier protein]. (3R)-3-Hydroxyhexanoyl-[acyl-carrier protein] + NADP+ <=> 3-Oxohexanoyl-[acp] + NADPH + H+ (R04953, EC 1.1.1.100). Catalysed by 3-oxoacyl-[acyl-carrier protein] reductase: FDF13_03635, FDF13_04835, fabG, FDF13_10285, FDF13_11265, FDF13_11385, FDF13_12925, FDF13_13970.
Hexanoyl-[acp] + Malonyl-[acyl-carrier protein] <=> 3-Oxooctanoyl-[acp]. Hexanoyl-[acp] + Malonyl-[acyl-carrier protein] <=> 3-Oxooctanoyl-[acp] + CO2 + Acyl-carrier protein (R04957, EC 2.3.1.179). Catalysed by 3-oxoacyl-[acyl-carrier-protein] synthase II: FDF13_01755, FDF13_10495.
3-Oxooctanoyl-[acp] <=> (3R)-3-Hydroxyoctanoyl-[acyl-carrier protein]. (3R)-3-Hydroxyoctanoyl-[acyl-carrier protein] + NADP+ <=> 3-Oxooctanoyl-[acp] + NADPH + H+ (R04536, EC 1.1.1.100). Catalysed by 3-oxoacyl-[acyl-carrier protein] reductase: FDF13_03635, FDF13_04835, fabG, FDF13_10285, FDF13_11265, FDF13_11385, FDF13_12925, FDF13_13970.
Octanoyl-[acp] + Malonyl-[acyl-carrier protein] <=> 3-Oxodecanoyl-[acp]. Octanoyl-[acp] + Malonyl-[acyl-carrier protein] <=> 3-Oxodecanoyl-[acp] + CO2 + Acyl-carrier protein (R04960, EC 2.3.1.179). Catalysed by 3-oxoacyl-[acyl-carrier-protein] synthase II: FDF13_01755, FDF13_10495.
3-Oxodecanoyl-[acp] <=> (3R)-3-Hydroxydecanoyl-[acyl-carrier protein]. (3R)-3-Hydroxydecanoyl-[acyl-carrier protein] + NADP+ <=> 3-Oxodecanoyl-[acp] + NADPH (R04534, EC 1.1.1.100). Catalysed by 3-oxoacyl-[acyl-carrier protein] reductase: FDF13_03635, FDF13_04835, fabG, FDF13_10285, FDF13_11265, FDF13_11385, FDF13_12925, FDF13_13970.
Decanoyl-[acp] + Malonyl-[acyl-carrier protein] <=> 3-Oxododecanoyl-[acp]. Decanoyl-[acp] + Malonyl-[acyl-carrier protein] <=> 3-Oxododecanoyl-[acp] + CO2 + Acyl-carrier protein (R04963, EC 2.3.1.179). Catalysed by 3-oxoacyl-[acyl-carrier-protein] synthase II: FDF13_01755, FDF13_10495.
3-Oxododecanoyl-[acp] <=> (3R)-3-Hydroxydodecanoyl-[acyl-carrier protein]. (3R)-3-Hydroxydodecanoyl-[acyl-carrier protein] + NADP+ <=> 3-Oxododecanoyl-[acp] + NADPH + H+ (R04964, EC 1.1.1.100). Catalysed by 3-oxoacyl-[acyl-carrier protein] reductase: FDF13_03635, FDF13_04835, fabG, FDF13_10285, FDF13_11265, FDF13_11385, FDF13_12925, FDF13_13970.
Dodecanoyl-[acyl-carrier protein] + Malonyl-[acyl-carrier protein] <=> 3-Oxotetradecanoyl-[acp]. Dodecanoyl-[acyl-carrier protein] + Malonyl-[acyl-carrier protein] <=> 3-Oxotetradecanoyl-[acp] + CO2 + Acyl-carrier protein (R04726, EC 2.3.1.179). Catalysed by 3-oxoacyl-[acyl-carrier-protein] synthase II: FDF13_01755, FDF13_10495.
3-Oxotetradecanoyl-[acp] <=> (3R)-3-Hydroxytetradecanoyl-[acyl-carrier protein]. (3R)-3-Hydroxytetradecanoyl-[acyl-carrier protein] + NADP+ <=> 3-Oxotetradecanoyl-[acp] + NADPH + H+ (R04566, EC 1.1.1.100). Catalysed by 3-oxoacyl-[acyl-carrier protein] reductase: FDF13_03635, FDF13_04835, fabG, FDF13_10285, FDF13_11265, FDF13_11385, FDF13_12925, FDF13_13970.
Tetradecanoyl-[acp] + Malonyl-[acyl-carrier protein] <=> 3-Oxohexadecanoyl-[acp]. Tetradecanoyl-[acp] + Malonyl-[acyl-carrier protein] <=> 3-Oxohexadecanoyl-[acp] + CO2 + Acyl-carrier protein (R04968, EC 2.3.1.179). Catalysed by 3-oxoacyl-[acyl-carrier-protein] synthase II: FDF13_01755, FDF13_10495.
3-Oxohexadecanoyl-[acp] <=> (3R)-3-Hydroxypalmitoyl-[acyl-carrier protein]. (3R)-3-Hydroxypalmitoyl-[acyl-carrier protein] + NADP+ <=> 3-Oxohexadecanoyl-[acp] + NADPH + H+ (R04543, EC 1.1.1.100). Catalysed by 3-oxoacyl-[acyl-carrier protein] reductase: FDF13_03635, FDF13_04835, fabG, FDF13_10285, FDF13_11265, FDF13_11385, FDF13_12925, FDF13_13970.
(25R)-3alpha,7alpha,12alpha-Trihydroxy-5beta-cholestan-26-oyl-CoA <=> (25S)-3alpha,7alpha,12alpha-Trihydroxy-5beta-cholestan-26-oyl-CoA (R08734, EC 5.1.99.4). Catalysed by alpha-methylacyl-CoA racemase: FDF13_02810.
(25R)-3alpha,7alpha-Dihydroxy-5beta-cholestanoyl-CoA <=> (25S)-3alpha,7alpha-Dihydroxy-5beta-cholestanoyl-CoA (R08739, EC 5.1.99.4). Catalysed by alpha-methylacyl-CoA racemase: FDF13_02810.
3-Hydroxypropionyl-CoA <=> Propenoyl-CoA. 3-Hydroxypropionyl-CoA <=> Propenoyl-CoA + H2O (R03045, EC 4.2.1.17). Catalysed by enoyl-CoA hydratase: FDF13_07580.
Propanoyl-CoA <=> (S)-Methylmalonyl-CoA. ATP + Propanoyl-CoA + HCO3- <=> ADP + Orthophosphate + (S)-Methylmalonyl-CoA (R01859, EC 6.4.1.3). Catalysed by acetyl-CoA/propionyl-CoA/long-chain acyl-CoA carboxylase, biotin carboxylase, biotin carboxyl carrier protein: FDF13_08355; propionyl-CoA/long-chain acyl-CoA carboxylase carboxyl transferase subunit: FDF13_07940.
2-Methylfumaryl-CoA <=> 3-Methylfumaryl-CoA (R09283, EC 5.4.1.3). Catalysed by 2-methylfumaryl-CoA isomerase: FDF13_04985.
3-Methylfumaryl-CoA <=> (3S)-Citramalyl-CoA. 3-Methylfumaryl-CoA + H2O <=> (3S)-Citramalyl-CoA (R09282, EC 4.2.1.153). Catalysed by 3-methylfumaryl-CoA hydratase: FDF13_01700.
Long-chain trans-2-enoyl-[acyl-carrier protein] => Long-chain acyl-[acyl-carrier protein]. Long-chain acyl-[acyl-carrier protein] + NAD+ <=> Long-chain trans-2-enoyl-[acyl-carrier protein] + NADH + H+ (R13261, EC 1.3.1.118). Catalysed by meromycolic acid enoyl-[acyl-carrier protein] reductase: fabI (FDF13_11380).
Very-long-chain trans-2-enoyl-[acyl-carrier protein] => Very-long-chain acyl-[acyl-carrier protein]. Very-long-chain acyl-[acyl-carrier protein] + NAD+ <=> Very-long-chain trans-2-enoyl-[acyl-carrier protein] + NADH + H+ (R13265, EC 1.3.1.118). Catalysed by meromycolic acid enoyl-[acyl-carrier protein] reductase: fabI.
Ultra-long-chain mono-unsaturated trans-2-enoyl-[acyl-carrier protein] <=> Ultra-long-chain mono-unsaturated acyl-[acyl-carrier protein]. Ultra-long-chain mono-unsaturated acyl-[acyl-carrier protein] + NAD+ <=> Ultra-long-chain mono-unsaturated trans-2-enoyl-[acyl-carrier protein] + NADH + H+ (R13269, EC 1.3.1.118). Catalysed by meromycolic acid enoyl-[acyl-carrier protein] reductase: fabI.
Ultra-long-chain di-unsaturated trans-2-enoyl-[acyl-carrier protein] <=> Ultra-long-chain di-unsaturated acyl-[acyl-carrier protein]. Ultra-long-chain di-unsaturated acyl-[acyl-carrier protein] + NAD+ <=> Ultra-long-chain di-unsaturated trans-2-enoyl-[acyl-carrier protein] + NADH + H+ (R13273, EC 1.3.1.118). Catalysed by meromycolic acid enoyl-[acyl-carrier protein] reductase: fabI.
Catechol <=> 2-Hydroxymuconate semialdehyde. Catechol + Oxygen <=> 2-Hydroxymuconate semialdehyde (R00816, EC 1.13.11.2). Catalysed by catechol 2,3-dioxygenase: FDF13_04065.
2-Hydroxy-2,4-pentadienoate <=> 4-Hydroxy-2-oxopentanoate. 2-Hydroxy-2,4-pentadienoate + H2O <=> 4-Hydroxy-2-oxopentanoate (R02601, EC 4.2.1.80). Catalysed by 2-keto-4-pentenoate hydratase: FDF13_04615, FDF13_10375.
4-Methylcatechol <=> 2-Hydroxy-5-methyl-cis,cis-muconic semialdehyde. 4-Methylcatechol + Oxygen <=> 2-Hydroxy-5-methyl-cis,cis-muconic semialdehyde (R05295, EC 1.13.11.2). Catalysed by catechol 2,3-dioxygenase: FDF13_04065.
OPC8-CoA <=> trans-2-Enoyl-OPC8-CoA. OPC8-CoA + FAD <=> trans-2-Enoyl-OPC8-CoA + FADH2 (R07888, EC 1.3.3.6). Catalysed by acyl-CoA oxidase: FDF13_11280.
3-Oxo-OPC8-CoA <=> OPC6-CoA. OPC6-CoA + Acetyl-CoA <=> CoA + 3-Oxo-OPC8-CoA (R07891, EC 2.3.1.16). Catalysed by acetyl-CoA acyltransferase: FDF13_12910, FDF13_02465, FDF13_06500.
OPC6-CoA <=> trans-2-Enoyl-OPC6-CoA. OPC6-CoA + FAD <=> trans-2-Enoyl-OPC6-CoA + FADH2 (R07892, EC 1.3.3.6). Catalysed by acyl-CoA oxidase: FDF13_11280.
3-Oxo-OPC6-CoA <=> OPC4-CoA. OPC4-CoA + Acetyl-CoA <=> CoA + 3-Oxo-OPC6-CoA (R07895, EC 2.3.1.16). Catalysed by acetyl-CoA acyltransferase: FDF13_12910, FDF13_02465, FDF13_06500.
OPC4-CoA <=> trans-2-Enoyl-OPC4-CoA. OPC4-CoA + FAD <=> trans-2-Enoyl-OPC4-CoA + FADH2 (R07896, EC 1.3.3.6). Catalysed by acyl-CoA oxidase: FDF13_11280.
3-Oxo-OPC4-CoA <=> (+)-7-Isojasmonic acid CoA. (+)-7-Isojasmonic acid CoA + Acetyl-CoA <=> CoA + 3-Oxo-OPC4-CoA (R07899, EC 2.3.1.16). Catalysed by acetyl-CoA acyltransferase: FDF13_12910, FDF13_02465, FDF13_06500.
